One subsystem of AUG15_reduced_model_CF_ZeLa_P8_Bio145 (LewisLabUCSD/iCHO3K), a genome-scale metabolic model of an organism or community that the file does not name: 6 reactions and 7 genes.

reaction | equation | compartment | EC | gene rule | PMID
Desmosterol Reductase | H+ + NADPH + desmosterol; 3beta-cholesta-5,24-dien-3-ol -> NADP+ + chsterol c | endoplasmic reticulum | - | Dhcr24 | -
Hydroxymethylglutaryl CoA reductase (ir) in cytosol | 2 H+ + 2 NADPH + hydroxymethylglutaryl coa c27h39n7o20p3s <-> 2 NADP+ + CoA + (r)-mevalonate; 3,5-dihydroxy-3-methylvaleric acid | cytosol | - | Hmgcr | -
mevalonate kinase (atp) cytosol | atp c10h12n5o13p3 + (r)-mevalonate; 3,5-dihydroxy-3-methylvaleric acid -> H+ + adp c10h12n5o10p2 + r 5 phosphomevalonate c6h10o7p | cytosol | - | Mvk | -
phosphomevalonate kinase, cytosol | atp c10h12n5o13p3 + r 5 phosphomevalonate c6h10o7p -> adp c10h12n5o10p2 + r 5 diphosphomevalonate c6h10o10p2 | cytosol | - | Pmvk | -
diphosphomevalonate decarboxylase, cytosol | atp c10h12n5o13p3 + r 5 diphosphomevalonate c6h10o10p2 -> co2 + phosphate + adp c10h12n5o10p2 + isopentenyl diphosphate | cytosol | - | Mvd | -
isopentenyl-diphosphate D-isomerase | isopentenyl diphosphate <-> dimethylallyl diphosphate | cytosol | 5.3.3.2 | Idi2 or Idi1 | -

Subsystem: SQUALENE AND CHOLESTEROL SYNTHESIS